A KEGG organism pathway
Organism: Leclercia sp. Colony189 (Prokaryotes > Bacteria > Enterobacteria > Leclercia)
Genes are placed on KEGG's reference pathway by orthology. The organism may not use every step.

Reaction sequence 1
Step 1: Acetyl-CoA <=> Acetyl phosphate. Acetyl-CoA + Orthophosphate <=> CoA + Acetyl phosphate (R00230, EC 2.3.1.8). Catalysed by phosphate acetyltransferase: GNG29_15850.
Step 2: Acetyl phosphate <=> Acetate. ATP + Acetate <=> ADP + Acetyl phosphate (R00315, EC 2.7.2.1). Catalysed by acetate kinase: GNG29_15845.

Further reactions
- Taurine => 5-L-Glutamyl-taurine. (5-L-Glutamyl)-peptide + Taurine <=> Peptide + 5-L-Glutamyl-taurine (R01687, EC 2.3.2.2). Catalysed by gamma-glutamyltranspeptidase / glutathione hydrolase: GNG29_21420.
- Taurine => Aminoacetaldehyde + Sulfite. Taurine + 2-Oxoglutarate + Oxygen <=> Sulfite + Aminoacetaldehyde + Succinate + CO2 (R05320, EC 1.14.11.17). Catalysed by taurine dioxygenase: tauD (GNG29_04855).

Compounds on the reference map, across all species
Pyruvate; Acetyl-CoA; L-Glutamate; 2-Oxoglutarate; Acetate; L-Alanine; Acetaldehyde; Sulfite; L-Cysteine; Acetyl phosphate; Taurine; L-Cysteate; Hypotaurine; Sulfoacetaldehyde; 3-Sulfino-L-alanine; Cysteamine; Taurocyamine; N-Phosphotaurocyamine; Taurocholate; 2-Hydroxyethanesulfonate; 5-L-Glutamyl-taurine; Aminoacetaldehyde; Sulfoacetate; Sulfoacetyl-CoA

The pathway described above: Taurine and hypotaurine metabolism - Leclercia sp. Colony189
KEGG pathway ler00430
Class: Metabolism > Metabolism of other amino acids

Modules complete in this genome
- Phosphate acetyltransferase-acetate kinase pathway, acetyl-CoA => acetate (M00579)

Related pathways
- Cysteine and methionine metabolism; Cyanoamino acid metabolism; Glutathione metabolism; Pyruvate metabolism; Sulfur metabolism
